One subsystem of GCA_003315195.1 (dienerlab/2026_strain_course), a genome-scale metabolic model of an organism or community that the file does not name: 5 reactions and 4 genes.

1. glutamine racemase, EC 5.1.1.10, 5.1.1.1
   L-Glutamine <=> D-Glutamine  (cytosol)
   Genes: QNRV01000008_1_47 or QNRV01000009_1_59 or QNRV01000010_1_5 or QNRV01000026_1_14

2. serine racemase, EC 5.1.1.10, 5.1.1.1
   L-Serine <=> D-Serine  (cytosol)
   Genes: QNRV01000008_1_47 or QNRV01000009_1_59 or QNRV01000010_1_5 or QNRV01000026_1_14

3. ornithine racemase, EC 5.1.1.10, 5.1.1.1
   Ornithine <=> D-Ornithine  (cytosol)
   Genes: QNRV01000008_1_47 or QNRV01000009_1_59 or QNRV01000010_1_5 or QNRV01000026_1_14

4. 2-Amino-3-mercaptopropionic acid racemase, EC 5.1.1.10, 5.1.1.1
   L-Cysteine <=> D-Cysteine  (cytosol)
   Genes: QNRV01000008_1_47 or QNRV01000009_1_59 or QNRV01000010_1_5 or QNRV01000026_1_14

5. amino-acid racemase, EC 5.1.1.10, 5.1.1.1
   L-Amino acid <=> D-Amino acid  (cytosol)
   Genes: QNRV01000008_1_47 or QNRV01000009_1_59 or QNRV01000010_1_5 or QNRV01000026_1_14

Genes: QNRV01000008_1_47, QNRV01000009_1_59, QNRV01000010_1_5, QNRV01000026_1_14

Subsystem: PWY-8140